One subsystem of Model Exported from COBRA Toolbox (emilpaulitz/PCM), a genome-scale metabolic model of an organism or community that the file does not name: 4 reactions and 8 genes.

1. CBP synthase, EC 6.3.5.5
   H2O, water + 2 Adenosine 5-triphosphate + Glutamine + Bicarbonate -> 2 Adenosine 5-diphosphate + Orthophosphate + Glutamate + 2 H+, proton + Carbamoyl phosphate  (chloroplast)
   Genes: At1g29900 and At3g27740
   KEGG R00575

2. orotidine-5'-phosphate:diphosphate phospho-alpha-D-ribosyl-transferase, EC 2.4.2.10
   Diphosphate, Pyrophosphate + Orotidine 5'-phosphate <-> 2 H+, proton + 5-Phosphoribosyl 1-pyrophosphate + Orotate  (chloroplast)
   Genes: Potri.003G198500 or Potri.001G026300
   Note: Evidence and GPR from Uniprot or BRENDA

3. carbamoyl-phosphate:L-aspartate carbamoyltransferase, EC 2.1.3.2
   Aspartate + Carbamoyl phosphate -> Orthophosphate + H+, proton + N-Carbamoyl-L-aspartate  (chloroplast)
   Genes: LOC112287051 or LOC112288230 or lcl_NC_037263.1_prot_XP_024387985.1_588 or lcl_NC_037263.1_prot_XP_024387986.1_589

4. orotidine-5'-phosphate carboxy-lyase (UMP-forming), EC 4.1.1.23
   Orotidine 5'-phosphate -> CO2, carbon dioxide + 2 H+, proton + Uridine 5-phosphate  (chloroplast)
   Genes: Potri.003G198500 or Potri.001G026300
   Note: Evidence and GPR from Uniprot or BRENDA

Genes: LOC112287051, LOC112288230, lcl_NC_037263.1_prot_XP_024387985.1_588, lcl_NC_037263.1_prot_XP_024387986.1_589, At1g29900, At3g27740, Potri.003G198500, Potri.001G026300

Subsystem: MetaCyc:UMP biosynthesis I